purine nucleobases degradation I (anaerobic) in an organism or community that the file does not name
Subsystem of output_orthofinder_from_LF82 (PaulineGHG/aucomana), a genome-scale metabolic model of an organism or community that the file does not name. It holds 3 reactions and 4 genes.

- ATP + acetate <-> ADP + acetyl phosphate in the cytosol. acetate kinase, encoded by (EC042_2537) or (EC042_3407).
- an N10-formyltetrahydrofolate + H2O -> a tetrahydrofolate + formate + H+ in the cytosol. Formyltetrahydrofolate deformylase, encoded by EC042_1288.
- H+ + H2O + guanine -> ammonium + xanthine in the cytosol. Guanine deaminase, encoded by EC042_3095.

Genes: EC042_2537, EC042_3407, EC042_1288, EC042_3095